Path2Models BMID000000142662: Naphthalene degradation
Organism: Corynebacterium pseudotuberculosis (strain I19)
2 reactions and 1 gene.
The model assigns no subsystems; reactions are grouped by the KEGG pathway of their KEGG reaction, so a group may be only a fragment of its pathway. Arrows are two-way because the pipeline did not curate directions.

reaction | equation | compartment | EC | gene rule | PMID
1-hydroxymethylnaphthalene:NAD+ oxidoreductase | H(+) + NADH(2-) + 1-naphthaldehyde ⇌ (1-naphthyl)methanol + NAD(+) | intracellular | 1.1.1.1 | CpI19_1903 | -
(2-naphthyl)methanol:NAD+ oxidoreductase | H(+) + NADH(2-) + 2-naphthaldehyde ⇌ (2-naphthyl)methanol + NAD(+) | intracellular | 1.1.1.1, 1.1.1.90 | CpI19_1903 | -